Pathway: Carbapenem biosynthesis - Neisseria meningitidis M04-240196 (serogroup B)
KEGG pathway nmq00332
Organism: Neisseria meningitidis M04-240196 (serogroup B) (Prokaryotes > Bacteria > Betaproteobacteria > Neisseria)
Projected from a reference pathway through KEGG orthologs, so not all of it need apply to this organism.
Class: Metabolism > Biosynthesis of other secondary metabolites

Carbapenems are broad-spectrum beta-lactam antibiotics, which are often considered as the antibiotics of last resort. A naturally occurring carbapenem, thienamycin, was first discovered in Streptomyces cattleya. This diagram shows how a simple carbapenem, carbapenem-3-carboxylate, is synthesized from malonyl-CoA and pyrroline-5-carboxylate. For structurally complex carbapenems, such as thienamycin, olivanic acid, epi-thienamycin and carbapenems of the OA-6129 group, uncertainty remains about the mechanism and timing for the inversion of the C-5 carbapenam bridgehead, the desaturation of the C-2/C-3 bond and the attachment of the C-2 and C-6 side chains.

Reactions:
  L-Glutamate => L-Glutamyl 5-phosphate. ATP + L-Glutamate <=> ADP + L-Glutamyl 5-phosphate (R00239, EC 2.7.2.11). Catalysed by glutamate 5-kinase: proB (NMBM04240196_1094).
  L-Glutamyl 5-phosphate => L-Glutamate 5-semialdehyde. L-Glutamate 5-semialdehyde + Orthophosphate + NADP+ <=> L-Glutamyl 5-phosphate + NADPH + H+ (R03313, EC 1.2.1.41). Catalysed by glutamate-5-semialdehyde dehydrogenase: proA (NMBM04240196_1095).
